1341656.4 (emmamglass/Bacterial_Pathogens_GENRE_Database): Ubiquinone and other terpenoid-quinone biosynthesis
Organism: Francisella tularensis subsp. tularensis str. SCHU S4 substr. NR-28534
21 reactions and 21 genes.
The model file names no subsystems; reactions are grouped by the subsystem or pathway that their identifiers have in BiGG, VMH, KEGG or MetaCyc, so a group may be only a fragment of its pathway.
The model names genes by KEGG entries, such as wba:UR17_C0001G0511. These are probably homologs, not this organism's own genes.

1. rxn03394 (rxn03394_c), EC 1.14.13.-
   NADPH + O2 + H+ + 2-Octaprenylphenol → 2-Octaprenyl-6-hydroxyphenol + H2O + NADP  (cytosol)
   Genes: ftu:FTT_1217c

2. S-Adenosyl-L-Methionine:3-(All-Trans-Octaprenyl)Benzene-1,2-Diol 2-O-Methyltransferase (rxn03395_c), EC 2.1.1.222
   S-Adenosyl-L-methionine + 2-Octaprenyl-6-hydroxyphenol ⇌ 2-Octaprenyl-6-methoxyphenol + S-Adenosyl-homocysteine + H+  (cytosol)
   Genes: wba:UR17_C0001G0511 or ftu:FTT_1590c

3. R05614 (rxn32357_c), EC 2.1.1.64
   2-Octaprenyl-3-methyl-5-hydroxy-6-methoxy-1,4-benzoquinone + S-Adenosyl-L-methionine ⇌ Ubiquinone-8 + S-Adenosyl-homocysteine + 3 H+  (cytosol)
   Genes: wba:UR17_C0001G0511 or ftu:FTT_1590c

4. S-Adenosyl-L-Methionine:3-Polyprenylcatechol 1-O-Methyltransferase; (rxn33220_c), EC 2.1.1.-, 2.1.1.222
   S-Adenosyl-L-methionine + 3-Polyprenylcatechol ⇌ 2-Polyprenyl-6-methoxyphenol + S-Adenosyl-homocysteine + H+  (cytosol)
   Genes: wba:UR17_C0001G0511 or ftu:FTT_1590c

5. R08781 (rxn15785_c), EC 2.1.1.114, 2.1.1.64
   2-Polyprenyl-3-methyl-5-hydroxy-6-methoxy-1,4-benzoquinone + S-Adenosyl-L-methionine ⇌ Q + S-Adenosyl-homocysteine  (cytosol)
   Genes: wba:UR17_C0001G0511 or ftu:FTT_1590c

6. R08774 (rxn15783_c), EC 2.1.1.201
   2-Polyprenyl-6-methoxy-1,4-benzoquinone + S-Adenosyl-L-methionine ⇌ 2-Polyprenyl-3-methyl-6-methoxy-1,4-benzoquinone + S-Adenosyl-homocysteine + H+  (cytosol)
   Genes: mrs:Murru_2044 or ftu:FTT_1296

7. S-Adenosyl-L-Methione:Demethylmenaquinone Methyltransferase (rxn06831_c), EC 2.1.1.163
   2dmmq7 + S-Adenosyl-L-methionine ⇌ S-Adenosyl-homocysteine + H+ + mql7  (cytosol)
   Genes: mrs:Murru_2044 or ftu:FTT_1296

8. S-adenosyl-L-methione:demethylmenaquinol methyltransferase (rxn16584_c), EC 2.1.1.163
   Demethylmenaquinol + S-Adenosyl-L-methionine ⇌ S-Adenosyl-homocysteine + H+ + Menaquinol  (cytosol)
   Genes: mrs:Murru_2044 or ftu:FTT_1296

9. Nadh:Menaquinone Oxidoreductase (rxn11156_c), EC 1.6.5.2
   NADH + H+ + mql7 ⇌ NAD + Menaquinol  (cytosol)
   Genes: esj:SJ05684_b55300 or ftn:FTN_1280 or dat:HRM2_16600 or ftu:FTT_0212c or fto:X557_03670 or fts:F92_03745 or meth:MBMB1_1731

10. R08775 (rxn15784_c), EC 1.14.13.-
   NADPH + O2 + 2-Polyprenyl-3-methyl-6-methoxy-1,4-benzoquinone ⇌ 2-Polyprenyl-3-methyl-5-hydroxy-6-methoxy-1,4-benzoquinone + H2O + NADP  (cytosol)
   Genes: limn:HKT17_09980 or ftu:FTT_0537

11. R08773 (rxn15782_c), EC 1.14.13.-
   O2 + 2-Polyprenyl-6-methoxyphenol ⇌ 2-Polyprenyl-6-methoxy-1,4-benzoquinone + H2O  (cytosol)
   Genes: ftu:FTT_1218c

12. 2-polyprenylphenol,NADPH:oxygen oxidoreductase (6-hydroxylating) (rxn32466_c)
   2-Polyprenylphenol + NADPH + O2 + H+ ⇌ 3-Polyprenylcatechol + H2O + NADP  (cytosol)
   Genes: ftu:FTT_1217c

13. Tyrosine Transaminase (rxn37937_c), EC 2.6.1.1, 2.6.1.5, 2.6.1.57
   L-Tyrosine + 2-Oxoglutarate ⇌ L-Glutamate + p-hydroxyphenylpyruvate  (cytosol)
   Genes: ftu:FTT_0884c or ftu:FTT_1165c

14. rxn03397_c, EC 2.1.1.201
   2-Octaprenyl-6-methoxy-1,4-benzoquinone + S-Adenosyl-L-methionine → 2-Octaprenyl-3-methyl-6-methoxy-1,4-benzoquinone + S-Adenosyl-homocysteine + H+  (cytosol)
   Genes: mrs:Murru_2044 or ftu:FTT_1296

15. rxn04674 (rxn04674_c), EC 2.1.1.163
   Demethylphylloquinone + S-Adenosyl-L-methionine → S-Adenosyl-homocysteine + H+ + Vitamin K1  (cytosol)
   Genes: mrs:Murru_2044 or ftu:FTT_1296

16. Nadh:Phylloquinone Oxidoreductase (rxn11994_c), EC 1.6.5.2
   Vitamin K1 + AH2 ⇌ Phytonadiol + A  (cytosol)
   Genes: esj:SJ05684_b55300 or ftn:FTN_1280 or dat:HRM2_16600 or ftu:FTT_0212c or fto:X557_03670 or fts:F92_03745 or meth:MBMB1_1731

17. chorismate pyruvate-lyase (4-hydroxybenzoate-forming) (rxn00966_c), EC 4.1.3.40
   Chorismate → Pyruvate + 4-Hydroxybenzoate  (cytosol)
   Genes: ftu:FTT_0857c

18. All-Trans-Octaprenyl-Diphosphate:4-Hydroxybenzoate 3-Octaprenyltransferase (rxn03893_c), EC 2.5.1.-, 2.5.1.39
   4-Hydroxybenzoate + Farnesylfarnesylgeraniol → 3-Octaprenyl-4-hydroxybenzoate + PPi + H+  (cytosol)
   Genes: ftu:FTT_0856c

19. Polyisopentenylpyrolinate:4-hydroxybenzoate nonaprenyltransferase (rxn11643_c), EC 2.5.1.-, 2.5.1.39
   Polyprenyl diphosphate + 4-Hydroxybenzoate ⇌ 4-Hydroxy-3-polyprenylbenzoate + PPi + H+  (cytosol)
   Genes: ftu:FTT_0856c

20. 4-Hydroxybenzoyl-CoA hydrolase (rxn00965_c), EC 3.1.2.23
   4-Hydroxybenzoyl-CoA + H2O → CoA + H+ + 4-Hydroxybenzoate  (cytosol)
   Genes: hmi:soil367_07720

21. (1R,6R)-6-hydroxy-2-succinylcyclohexa-2,4-diene-1-carboxylate hydrolyase (2-succinylbenzoate-forming) (rxn20471_c), EC 4.2.1.113
   SHCHC → Succinylbenzoate + H2O  (cytosol)
   Genes: pbj:VN24_23500

Genes: ftu:FTT_1217c, esj:SJ05684_b55300, ftn:FTN_1280, dat:HRM2_16600, ftu:FTT_0212c, fto:X557_03670, fts:F92_03745, meth:MBMB1_1731, wba:UR17_C0001G0511, ftu:FTT_1590c, ftu:FTT_0884c, ftu:FTT_1165c, mrs:Murru_2044, ftu:FTT_1296, limn:HKT17_09980, ftu:FTT_0537, ftu:FTT_0856c, ftu:FTT_0857c, hmi:soil367_07720, ftu:FTT_1218c, pbj:VN24_23500